Pyruvate metabolism in Nocardiopsis alba (strain ATCC BAA-2165 / BE74)
Subsystem of Path2Models BMID000000142465, a genome-scale metabolic model of Nocardiopsis alba (strain ATCC BAA-2165 / BE74). It holds 32 reactions and 54 genes.
The model assigns no subsystems; reactions are grouped by the KEGG pathway of their KEGG reaction, so a group may be only a fragment of its pathway. Arrows are two-way because the pipeline did not curate directions.

1. Acetyl-CoA:acetyl-CoA C-acetyltransferase (MNXR341_i), EC 2.3.1.16, 2.3.1.9
   CoA + acetoacetyl-CoA(4-) <=> 2 acetyl-CoA(4-)  (intracellular)
   Genes: B005_1317 or B005_2871 or B005_3229

2. acetyl-CoA:enzyme N6-(dihydrolipoyl)lysine S-acetyltransferase (MNXR15075_i), EC 2.3.1.12
   dihydrolipoylprotein + acetyl-CoA(4-) <=> CoA + [Dihydrolipoyllysine-residue acetyltransferase] S-acetyldihydrolipoyllysine  (intracellular)
   Genes: B005_0197 or B005_1701 or B005_1941 or B005_2061 or B005_0129 or B005_0198 or B005_0199 or B005_1117 or B005_1702 or B005_1703 or B005_1773 or B005_1942 or B005_1943 or B005_2062 or B005_2063

3. R03270 (MNXR59470_i), EC 1.2.4.1
   H(+) + [Dihydrolipoyllysine-residue acetyltransferase] S-acetyldihydrolipoyllysine + Thiamine diphosphate <=> 2-Hydroxyethyl-ThPP + Enzyme N6-(lipoyl)lysine  (intracellular)
   Genes: B005_0198 or B005_0199 or B005_1702 or B005_1703 or B005_1942 or B005_1943 or B005_2062 or B005_2063 or B005_0129 or B005_0197 or B005_1117 or B005_1701 or B005_1773 or B005_1941 or B005_2061

4. pyruvate:thiamin diphosphate acetaldehydetransferase (decarboxylating) (MNXR59103_i), EC 1.2.4.1, 2.2.1.6, 4.1.1.1
   H(+) + H(+) + pyruvate + Thiamine diphosphate <=> CO(2) + 2-Hydroxyethyl-ThPP  (intracellular)
   Genes: B005_0198 or B005_0199 or B005_1702 or B005_1703 or B005_1942 or B005_1943 or B005_2062 or B005_2063 or B005_2998 or B005_2999 or B005_3816 or B005_0129 or B005_0197 or B005_1117 or B005_1701 or B005_1773 or B005_1941 or B005_2061

5. GTP:oxaloacetate carboxy-lyase (adding GTP;phosphoenolpyruvate-forming) (MNXR55831_i), EC 4.1.1.32
   H(+) + oxaloacetate + GTP <=> CO(2) + GDP(2-) + phosphoenolpyruvate  (intracellular)
   Genes: B005_1293 or B005_1107

6. ITP:oxaloacetate carboxy-lyase (adding ITP; phosphoenolpyruvate-forming) (MNXR57656_i), EC 4.1.1.32, 4.1.1.49
   H(+) + CO(2) + phosphoenolpyruvate + IDP <=> ITP(3-) + oxaloacetate  (intracellular)
   Genes: B005_1293 or B005_1107

7. (S)-malate:NAD+ oxidoreductase (MNXR3464_i), EC 1.1.1.299, 1.1.1.37, 1.1.1.38
   H(+) + NADH(2-) + oxaloacetate <=> NAD(+) + (S)-malate  (intracellular)
   Genes: B005_3677

8. (S)-malate hydro-lyase (fumarate-forming) (MNXR2338_i), EC 4.2.1.2
   H2O + fumarate(2-) <=> (S)-malate  (intracellular)
   Genes: B005_2907

9. (S)-malate:NAD+ oxidoreductase (decarboxylating) (MNXR3470_i), EC 1.1.1.38, 1.1.1.39, 1.1.1.40, 4.1.1.3
   NAD(+) + (S)-malate <=> NADH(2-) + CO(2) + pyruvate  (intracellular)
   Genes: B005_0851 or B005_3238

10. phosphate:oxaloacetate carboxy-lyase (adding phosphate;phosphoenolpyruvate-forming) (MNXR4381_i), EC 4.1.1.31
   H(+) + oxaloacetate + phosphate <=> CO(2) + H2O + phosphoenolpyruvate  (intracellular)
   Genes: B005_1107 or B005_1293

11. pyruvate:ubiquinone oxidoreductase (MNXR35807_i), EC 1.2.5.1
   H2O + pyruvate + Ubiquinone <=> CO(2) + acetate + Ubiquinol  (intracellular)
   Genes: B005_2020 or B005_5147

12. ATP:acetate phosphotransferase (MNXR390_i), EC 2.7.2.1, 2.7.2.15
   acetyl phosphate(2-) + ADP <=> acetate + ATP  (intracellular)
   Genes: B005_4646

13. ATP:acetate adenylyltransferase (MNXR56306_i), EC 6.2.1.1
   H(+) + acetate + ATP <=> diphosphate(3-) + acetyl AMP  (intracellular)
   Genes: B005_1828 or B005_3305 or B005_4639

14. acetyl adenylate:CoA acetyltransferase (MNXR56276_i), EC 6.2.1.1
   H(+) + AMP + acetyl-CoA(4-) <=> CoA + acetyl AMP  (intracellular)
   Genes: B005_1828 or B005_3305 or B005_4639

15. ATP:pyruvate,phosphate phosphotransferase (MNXR4389_i), EC 2.7.9.1
   pyruvate + ATP + phosphate <=> H(+) + diphosphate(3-) + AMP + phosphoenolpyruvate  (intracellular)
   Genes: B005_3648

16. ATP:pyruvate 2-O-phosphotransferase (MNXR4545_i), EC 2.7.1.40
   pyruvate + ATP <=> H(+) + ADP + phosphoenolpyruvate  (intracellular)
   Genes: B005_3866 or B005_0494 or B005_0348 or B005_4339

17. ATP:pyruvate,water phosphotransferase (MNXR4414_i), EC 2.7.9.2
   H2O + pyruvate + ATP <=> 2 H(+) + AMP + phosphoenolpyruvate + phosphate  (intracellular)
   Genes: B005_0348 or B005_4339 or B005_3866

18. NTP:pyruvate O2-phosphotransferase (MNXR15015_i), EC 2.7.1.40
   pyruvate + ribonucleoside triphosphate <=> ribonucleoside diphosphate + phosphoenolpyruvate  (intracellular)
   Genes: B005_3866 or B005_0348 or B005_4339

19. ATP:oxaloacetate carboxy-lyase (transphosphorylating;phosphoenolpyruvate-forming) (MNXR4383_i), EC 4.1.1.49
   CO(2) + ADP + phosphoenolpyruvate <=> ATP + oxaloacetate  (intracellular)
   Genes: B005_1107 or B005_1293

20. Pyruvate:carbon-dioxide ligase (ADP-forming) (MNXR4112_i), EC 6.4.1.1
   pyruvate + ATP + bicarbonate <=> H(+) + oxaloacetate + ADP + phosphate  (intracellular)
   Genes: B005_0351

21. oxaloacetate carboxy-lyase (pyruvate-forming) (MNXR3932_i), EC 1.1.1.38, 1.1.1.40, 4.1.1.-, 4.1.1.3
   H(+) + oxaloacetate <=> CO(2) + pyruvate  (intracellular)
   Genes: B005_0351

22. pyruvate:ferredoxin 2-oxidoreductase (CoA-acetylating) (MNXR56605_i), EC 1.2.7.-, 1.2.7.1
   H(+) + CO(2) + reduced ferredoxin + acetyl-CoA(4-) <=> CoA + oxidized ferredoxin + pyruvate  (intracellular)
   Genes: B005_0129 or B005_0197 or B005_0198 or B005_0199 or B005_1117 or B005_1701 or B005_1702 or B005_1703 or B005_1773 or B005_1941 or B005_1942 or B005_1943 or B005_2061 or B005_2062 or B005_2063

23. Acetyl-CoA:formate C-acetyltransferase (MNXR4175_i), EC 1.97.1.4, 2.3.1.54
   CoA + pyruvate <=> acetyl-CoA(4-) + formate  (intracellular)
   Genes: B005_0129 or B005_0197 or B005_0198 or B005_0199 or B005_1117 or B005_1701 or B005_1702 or B005_1703 or B005_1773 or B005_1941 or B005_1942 or B005_1943 or B005_2061 or B005_2062 or B005_2063

24. acetyl-CoA:3-methyl-2-oxobutanoate C-acetyltransferase (thioester-hydrolysing, carboxymethyl-forming) (MNXR3135_i), EC 2.3.3.13, 4.1.3.12
   H2O + acetyl-CoA(4-) + 3-methyl-2-oxobutanoate <=> H(+) + CoA + (2S)-2-isopropylmalate(2-)  (intracellular)
   Genes: B005_3010 or B005_3633

25. acetyl-CoA:glyoxylate C-acetyltransferase (thioester-hydrolysing, carboxymethyl-forming) (MNXR3388_i), EC 2.3.3.9, 4.1.3.2
   H2O + acetyl-CoA(4-) + glyoxylate <=> H(+) + CoA + (S)-malate  (intracellular)
   Genes: B005_3584

26. (S)-malate:NADP+ oxidoreductase (MNXR3468_i), EC 1.1.1.299, 1.1.1.82
   H(+) + oxaloacetate + NADPH <=> NADP(+) + (S)-malate  (intracellular)
   Genes: B005_3677

27. Acetyl-CoA:carbon-dioxide ligase (ADP-forming) (MNXR358_i), EC 6.4.1.2
   H(+) + malonyl-CoA(5-) + ADP + phosphate <=> acetyl-CoA(4-) + ATP + bicarbonate  (intracellular)
   Genes: B005_0220 or B005_1111

28. Acetate:CoA ligase (ADP-forming) (MNXR9724_i), EC 6.2.1.13
   CoA + acetate + ATP <=> acetyl-CoA(4-) + ADP + phosphate  (intracellular)
   Genes: B005_1828 or B005_3305 or B005_4639

29. diphosphate:acetate phosphotransferase (MNXR8294_i), EC 2.7.2.12
   acetyl phosphate(2-) + phosphate <=> diphosphate(3-) + acetate  (intracellular)
   Genes: B005_4646

30. Acetyl phosphate phosphohydrolase (MNXR461_i), EC 3.6.1.7
   H2O + acetyl phosphate(2-) <=> H(+) + acetate + phosphate  (intracellular)
   Genes: B005_3060

31. enzyme N6-(dihydrolipoyl)lysine:NAD+ oxidoreductase (MNXR60456_i), EC 1.8.1.4
   H(+) + NADH(2-) + Enzyme N6-(lipoyl)lysine <=> dihydrolipoylprotein + NAD(+)  (intracellular)
   Genes: B005_0129 or B005_1117 or B005_1773 or B005_0130 or B005_0131 or B005_0846 or B005_2652 or B005_2653 or B005_0197 or B005_0198 or B005_0199 or B005_1701 or B005_1702 or B005_1703 or B005_1941 or B005_1942 or B005_1943 or B005_2061 or B005_2062 or B005_2063

32. Succinate:ubiquinone oxidoreductase (MNXR35686_i), EC 1.3.5.1
   succinate(2-) + Ubiquinone <=> Ubiquinol + fumarate(2-)  (intracellular)
   Genes: B005_0298 or B005_1097 or B005_1098 or B005_1099